Model Exported from COBRA Toolbox (emilpaulitz/PCM): MetaCyc:D-galactose degradation I (Leloir pathway)
Organism: an organism or community that the file does not name
5 reactions and 6 genes.

reaction | equation | compartment | EC | gene rule | PMID
PGM_h: Phosphoglucomutase | beta-D-glucose 6-phosphate ⇌ Glucose 1-phosphate | chloroplast | 5.4.2.2 | LOC120092992 or lcl_NC_052360.1_prot_XP_038906558.1_923 or lcl_NC_052360.1_prot_XP_038906559.1_924 or lcl_NC_052360.1_prot_XP_038907206.1_744 | -
R08639: alpha-D-glucose 1,6-phosphomutase | 2 H+, proton + Glucose 1-phosphate ⇌ D-Glucose 6-phosphate | chloroplast | 5.4.2.2 | LOC120092992 or lcl_NC_052360.1_prot_XP_038907206.1_744 | -
R00955: UDP-glucose:alpha-D-galactose-1-phosphate uridylyltransferase | UDP-Glucose + alpha-D-Galactose 1-phosphate ⇌ UDP-alpha-D-galactose + 2 H+, proton + Glucose 1-phosphate | chloroplast | 2.7.7.12 | - | -
UGE_h: UDPG epimerase | UDP-Glucose ⇌ UDP-alpha-D-galactose | chloroplast | 5.1.3.2 | - | -
R01092: ATP:alpha-D-galactose 1-phosphotransferase | Adenosine 5-triphosphate + H+, proton + alpha-D-Galactose ⇌ Adenosine 5-diphosphate + alpha-D-Galactose 1-phosphate | chloroplast | 2.7.1.6 | Potri.008G102800 or Potri.010G148100 | -

Genes: LOC120092992, lcl_NC_052360.1_prot_XP_038907206.1_744, lcl_NC_052360.1_prot_XP_038906558.1_923, lcl_NC_052360.1_prot_XP_038906559.1_924, Potri.008G102800, Potri.010G148100